1055532.3 (emmamglass/PATHGENN): Valine, leucine and isoleucine degradation
Organism: Helicobacter pylori Aklavik86
7 reactions and 2 genes.
The model file names no subsystems; reactions are grouped by the subsystem or pathway that their identifiers have in BiGG, VMH, KEGG or MetaCyc, so a group may be only a fragment of its pathway.
The model names genes by KEGG entries, such as hpyk:HPAKL86_06995. These are probably homologs, not this organism's own genes.

1. Valine Transaminase (rxn38055_c), EC 2.6.1.42, 2.6.1.6
   L-Valine + 2-Oxoglutarate <-> L-Glutamate + 3-Methyl-2-oxobutanoate  (cytosol)
   Genes: hpyk:HPAKL86_06995

2. Isoleucine Transaminase (rxn38053_c), EC 2.6.1.42
   L-Isoleucine + 2-Oxoglutarate <-> L-Glutamate + 3MOP  (cytosol)
   Genes: hpyk:HPAKL86_06995

3. BRANCHED-CHAINAMINOTRANSFERLEU-RXN (rxn38054_c), EC 2.6.1.42, 2.6.1.6, 2.6.1.67
   L-Leucine + 2-Oxoglutarate <-> L-Glutamate + 4MOP  (cytosol)
   Genes: hpyk:HPAKL86_06995

4. 3-methyl-2-oxobutanoate dehydrogenase, 4-Methyl-2-oxopentanoate transforming (rxn35554_c), EC 1.2.4.4
   TPP + 4MOP + H+ <-> 3-Methyl-1-hydroxybutyl-TPP + CO2  (cytosol)
   Genes: vbs:EGM51_15505

5. 3-methyl-2-oxobutanoate dehydrogenase, 3-Methyl-2-oxopentanoate transforming (rxn35553_c), EC 1.2.4.4
   3MOP + TPP + H+ <-> 2-Methyl-1-hydroxybutyl-TPP + CO2  (cytosol)
   Genes: vbs:EGM51_15505

6. 3-methyl-2-oxobutanoate dehydrogenase (rxn35549_c), EC 1.2.4.4
   TPP + H+ + 3-Methyl-2-oxobutanoate <-> CO2 + 2-Methyl-1-hydroxypropyl-TPP  (cytosol)
   Genes: vbs:EGM51_15505

7. 3-methyl-2-oxobutanoate dehydrogenase, 2-Methyl-1-hydroxypropyl-ThPP transforming (rxn35551_c), EC 1.2.4.4
   2-Methyl-1-hydroxypropyl-TPP + Lipoamide <-> TPP + S-(2-Methylpropionyl)-dihydrolipoamide  (cytosol)
   Genes: vbs:EGM51_15505

Genes: vbs:EGM51_15505, hpyk:HPAKL86_06995